Carnobacterium_maltaromaticum_S44_bc39_testmultiplegenomes (TheMEMOLab/SalmonMicrobialGenomeAtlas_SMGA): Cysteine and methionine metabolism
Organism: Carnobacterium maltaromaticum
15 reactions and 23 genes.
The model file names no subsystems; reactions are grouped by the subsystem or pathway that their identifiers have in BiGG, VMH, KEGG or MetaCyc, so a group may be only a fragment of its pathway.

reaction | equation | compartment | EC | gene rule | PMID
acetyl CoA L serine O acetyltransferase | Acetyl-CoA + L-Serine → CoA + O-Acetyl-L-serine | cytosol | 2.3.1.30 | Carnobacterium_maltaromaticum_S44_bc39__testmultiplegenomes.RAST.CDS.4073 | -
O3 acetyl L serine hydrogen sulfide 2 amino 2 carboxyethyltransferase | O-Acetyl-L-serine + Hydrogen sulfide → Acetate + L-Cysteine | cytosol | 2.5.1.47, 2.5.1.65 | Carnobacterium_maltaromaticum_S44_bc39__testmultiplegenomes.RAST.CDS.595 or Carnobacterium_maltaromaticum_S44_bc39__testmultiplegenomes.RAST.CDS.594 or Carnobacterium_maltaromaticum_S44_bc39__testmultiplegenomes.RAST.CDS.596 | -
L Cysteine hydrogen sulfide lyase deaminating pyruvate forming | H2O + L-Cysteine → H+ + Pyruvate + Ammonium + Hydrogen sulfide | cytosol | 4.1.99.1, 4.4.1.1, 4.4.1.28 | Carnobacterium_maltaromaticum_S44_bc39__testmultiplegenomes.RAST.CDS.86 or Carnobacterium_maltaromaticum_S44_bc39__testmultiplegenomes.RAST.CDS.1286 or Carnobacterium_maltaromaticum_S44_bc39__testmultiplegenomes.RAST.CDS.85 or Carnobacterium_maltaromaticum_S44_bc39__testmultiplegenomes.RAST.CDS.1287 | -
O acetyl L homoserine hydrogen sulfide S 3 amino 3 carboxypropyltransferase | Hydrogen sulfide + O Acetyl L homoserine → Acetate + L-Homocysteine | cytosol | 2.5.1.49, 4.2.99.10 | Carnobacterium_maltaromaticum_S44_bc39__testmultiplegenomes.RAST.CDS.623 | -
5 Methyltetrahydropteroyltri L glutamate L homocysteine S methyltransferase | L-Homocysteine + 5mthglu ⇌ L-Methionine + thglu | cytosol | 2.1.1.14 | Carnobacterium_maltaromaticum_S44_bc39__testmultiplegenomes.RAST.CDS.1291 | -
ATP L methionine S adenosyltransferase | ATP + H2O + L-Methionine → Phosphate + H+ + Diphosphate + S-Adenosyl-L-methionine | cytosol | 2.5.1.6 | Carnobacterium_maltaromaticum_S44_bc39__testmultiplegenomes.RAST.CDS.1251 | -
S Adenosyl L methionine DNA cytosine 5 methyltransferase | S-Adenosyl-L-methionine + dnacsn → H+ + S-Adenosyl-L-homocysteine + DNA 5-methylcytosine | cytosol | 2.1.1.37 | Carnobacterium_maltaromaticum_S44_bc39__testmultiplegenomes.RAST.CDS.84 | -
S Adenosyl L homocysteine homocysteinylribohydrolase | H2O + S-Adenosyl-L-homocysteine ⇌ Adenine + S-Ribosyl-L-homocysteine | cytosol | 3.2.2.9 | Carnobacterium_maltaromaticum_S44_bc39__testmultiplegenomes.RAST.CDS.1444 | -
Methylthioadenosine methylthioribohydrolase | H2O + 5-Methylthioadenosine ⇌ Adenine + 5-Methylthio-D-ribose | cytosol | 3.2.2.16, 3.2.2.9 | Carnobacterium_maltaromaticum_S44_bc39__testmultiplegenomes.RAST.CDS.1444 and Carnobacterium_maltaromaticum_S44_bc39__testmultiplegenomes.RAST.CDS.1444 | -
L methionine oxidized thioredoxin S oxidoreductase | H2O + L-Methionine + Oxidized thioredoxin ⇌ Reduced thioredoxin + L-Methionine Sulfoxide | cytosol | 1.8.4.13, 1.8.4.14 | (Carnobacterium_maltaromaticum_S44_bc39__testmultiplegenomes.RAST.CDS.1878 or Carnobacterium_maltaromaticum_S44_bc39__testmultiplegenomes.RAST.CDS.268 or Carnobacterium_maltaromaticum_S44_bc39__testmultiplegenomes.RAST.CDS.133) or Carnobacterium_maltaromaticum_S44_bc39__testmultiplegenomes.RAST.CDS.1497 | -
O acetyl L homoserine acetate lyase L homocysteine forming | O Acetyl L homoserine + Reduced thioredoxin + Thiosulfate → H+ + Acetate + L-Homocysteine + Oxidized thioredoxin + Sulfite | cytosol | - | Carnobacterium_maltaromaticum_S44_bc39__testmultiplegenomes.RAST.CDS.623 | -
O4 succinyl L homoserine hydrogen sulfide S 3 amino 3 carboxypropyltransferase | Hydrogen sulfide + O-Succinyl-L-homoserine → L-Homocysteine + Succinate | cytosol | 2.5.1.-, 2.5.1.48 | Carnobacterium_maltaromaticum_S44_bc39__testmultiplegenomes.RAST.CDS.623 | -
O Succinyl L homoserine succinate lyase adding cysteine | L-Cysteine + O-Succinyl-L-homoserine ⇌ H+ + L-Cystathionine + Succinate | cytosol | 2.5.1.48, 4.2.99.9 | Carnobacterium_maltaromaticum_S44_bc39__testmultiplegenomes.RAST.CDS.623 | -
L Cysteine 2 oxoglutarate aminotransferase | 2-Oxoglutarate + L-Cysteine ⇌ L-Glutamate + Mercaptopyruvate | cytosol | 2.6.1.1, 2.6.1.3 | Carnobacterium_maltaromaticum_S44_bc39__testmultiplegenomes.RAST.CDS.2328 or Carnobacterium_maltaromaticum_S44_bc39__testmultiplegenomes.RAST.CDS.378 or Carnobacterium_maltaromaticum_S44_bc39__testmultiplegenomes.RAST.CDS.377 or Carnobacterium_maltaromaticum_S44_bc39__testmultiplegenomes.RAST.CDS.376 or Carnobacterium_maltaromaticum_S44_bc39__testmultiplegenomes.RAST.CDS.1841 | -
Succinyl CoA L homoserine O succinyltransferase | L-Homoserine + Succinyl-CoA → CoA + O-Succinyl-L-homoserine | cytosol | 2.3.1.46 | Carnobacterium_maltaromaticum_S44_bc39__testmultiplegenomes.RAST.CDS.621 | -

Genes: Carnobacterium_maltaromaticum_S44_bc39__testmultiplegenomes.RAST.CDS.1251, Carnobacterium_maltaromaticum_S44_bc39__testmultiplegenomes.RAST.CDS.1444, Carnobacterium_maltaromaticum_S44_bc39__testmultiplegenomes.RAST.CDS.4073, Carnobacterium_maltaromaticum_S44_bc39__testmultiplegenomes.RAST.CDS.86, Carnobacterium_maltaromaticum_S44_bc39__testmultiplegenomes.RAST.CDS.1286, Carnobacterium_maltaromaticum_S44_bc39__testmultiplegenomes.RAST.CDS.85, Carnobacterium_maltaromaticum_S44_bc39__testmultiplegenomes.RAST.CDS.1287, Carnobacterium_maltaromaticum_S44_bc39__testmultiplegenomes.RAST.CDS.2328, Carnobacterium_maltaromaticum_S44_bc39__testmultiplegenomes.RAST.CDS.378, Carnobacterium_maltaromaticum_S44_bc39__testmultiplegenomes.RAST.CDS.377, Carnobacterium_maltaromaticum_S44_bc39__testmultiplegenomes.RAST.CDS.376, Carnobacterium_maltaromaticum_S44_bc39__testmultiplegenomes.RAST.CDS.1841, Carnobacterium_maltaromaticum_S44_bc39__testmultiplegenomes.RAST.CDS.595, Carnobacterium_maltaromaticum_S44_bc39__testmultiplegenomes.RAST.CDS.594, Carnobacterium_maltaromaticum_S44_bc39__testmultiplegenomes.RAST.CDS.596, Carnobacterium_maltaromaticum_S44_bc39__testmultiplegenomes.RAST.CDS.623, Carnobacterium_maltaromaticum_S44_bc39__testmultiplegenomes.RAST.CDS.621, Carnobacterium_maltaromaticum_S44_bc39__testmultiplegenomes.RAST.CDS.1291, Carnobacterium_maltaromaticum_S44_bc39__testmultiplegenomes.RAST.CDS.1878, Carnobacterium_maltaromaticum_S44_bc39__testmultiplegenomes.RAST.CDS.268, Carnobacterium_maltaromaticum_S44_bc39__testmultiplegenomes.RAST.CDS.133, Carnobacterium_maltaromaticum_S44_bc39__testmultiplegenomes.RAST.CDS.1497, Carnobacterium_maltaromaticum_S44_bc39__testmultiplegenomes.RAST.CDS.84